AGORA2 Escherichia coli CFT073: Glycerophospholipid metabolism (part 2 of 2)
Organism: Escherichia coli CFT073
205 reactions and 80 genes.

reaction | equation | compartment | EC | gene rule | PMID
PSDAI17: anteisoheptadecanoyl-phosphatidylserine decarboxylase | H+ + Phosphatidylserine (14-methyl-hexadecanoyl, anteiso-C17) => CO2 + Phosphatidylethanolamine (14-methyl-hexadecanoyl, anteiso-C17) | cytosol | 4.1.1.65 | C_RS24780 or WP_000934934.1 | -
G3PATI14: isotetradecanoyl-glycerol-3-phosphate O-acyltransferase | Glycerol 3-phosphate + H+ + fa1coa,Iso-C14:0 CoA Isotetradecanoyl-CoA => 1-isotetradecanoyl-sn-glycerol 3-phosphate (12-methyl-tridecanoyl, iso-C14) + CoA | cytosol | 2.3.1.15 | (WP_001272796.1 or C_RS23735) or (C_RS18115 and C_RS06380) | -
ACOAAGPATI14: isotetradecanoyl-1-acylglycerol-3-phosphate O-acyltransferase | 1-isotetradecanoyl-sn-glycerol 3-phosphate (12-methyl-tridecanoyl, iso-C14) + fa1coa,Iso-C14:0 CoA Isotetradecanoyl-CoA => CoA + H+ + 1,2-diisotetradecanoyl-sn-glycerol 3-phosphate (12-methyl-tridecanoyl, iso-C14) | cytosol | 2.3.1.51 | WP_001443202.1 or WP_000965712.1 or C_RS17850 | -
DASYNI14: isotetradecanoyl-phosphatidate cytidylyltransferase | CTP + H+ + 1,2-diisotetradecanoyl-sn-glycerol 3-phosphate (12-methyl-tridecanoyl, iso-C14) => CDP-1,2-diisotetradecanoylglycerol (12-methyl-tridecanoyl, iso-C14) + Diphosphate | cytosol | 2.7.7.41 | C_RS00975 or WP_000922440.1 or C_RS08615 | -
PGSAI14: isotetradecanoyl-CDPdiacylglycerolsn-glycerol-3-phosphate 3-phosphatidyltransferase | CDP-1,2-diisotetradecanoylglycerol (12-methyl-tridecanoyl, iso-C14) + Glycerol 3-phosphate => CMP + H+ + Phosphatidylglycerophosphate (12-methyltridecanoyl, iso-C14) | cytosol | 2.7.8.5 | C_RS11015 or C_RS08610 or WP_001160187.1 | -
PGPPI14: isotetradecanoyl-Phosphatidylglycerophosphate phosphohydrolase | H2O + Phosphatidylglycerophosphate (12-methyltridecanoyl, iso-C14) => Phosphatidylglycerol (12-methyltridecanoyl, iso-C14) + phosphate | cytosol | 3.1.3.27 | (C_RS02440 or WP_000154049.1) or (WP_001256548.1 or C_RS08185) | -
PSSAI14: isotetradecanoyl-CDPdiacylglycerol-serine O-phosphatidyltransferase | CDP-1,2-diisotetradecanoylglycerol (12-methyl-tridecanoyl, iso-C14) + L-serine => CMP + H+ + Phosphatidylserine (12-methyl-tridecanoyl, iso-C14) | cytosol | 2.7.8.8 | C_RS14770 | -
PSDI14: isotetradecanoyl-phosphatidylserine decarboxylase | H+ + Phosphatidylserine (12-methyl-tridecanoyl, iso-C14) => CO2 + Phosphatidylethanolamine (12-methyl-tridecanoyl, iso-C14) | cytosol | 4.1.1.65 | C_RS24780 or WP_000934934.1 | -
G3PATI15: isopentadecanoyl-glycerol-3-phosphate O-acyltransferase | Glycerol 3-phosphate + H+ + fa3coa,Iso-C15:0 CoA Isopentadecanoyl-CoA => 1-isopentadecanoyl-sn-glycerol 3-phosphate (13-methyl-tetradecanoyl, iso-C15) + CoA | cytosol | 2.3.1.15 | (C_RS23735 or WP_001272796.1) or (C_RS06380 and C_RS18115) | -
ACOAAGPATI15: isopentadecanoyl-1-acylglycerol-3-phosphate O-acyltransferase | 1-isopentadecanoyl-sn-glycerol 3-phosphate (13-methyl-tetradecanoyl, iso-C15) + fa3coa,Iso-C15:0 CoA Isopentadecanoyl-CoA => CoA + H+ + 1,2-diisopentadecanoyl-sn-glycerol 3-phosphate (13-methyl-tetradecanoyl, iso-C15) | cytosol | 2.3.1.51 | WP_000965712.1 or C_RS17850 or WP_001443202.1 | -
DASYNI15: isopentadecanoyl-phosphatidate cytidylyltransferase | CTP + H+ + 1,2-diisopentadecanoyl-sn-glycerol 3-phosphate (13-methyl-tetradecanoyl, iso-C15) => CDP-1,2-diisopentadecanoylglycerol (13-methyl-tetradecanoyl, iso-C15) + Diphosphate | cytosol | 2.7.7.41 | WP_000922440.1 or C_RS00975 or C_RS08615 | -
PGSAI15: isopentadecanoyl-CDPdiacylglycerolsn-glycerol-3-phosphate 3-phosphatidyltransferase | CDP-1,2-diisopentadecanoylglycerol (13-methyl-tetradecanoyl, iso-C15) + Glycerol 3-phosphate => CMP + H+ + Phosphatidylglycerophosphate (13-methyltetradecanoyl, iso-C15) | cytosol | 2.7.8.5 | C_RS11015 or C_RS08610 or WP_001160187.1 | -
PGPPI15: isopentadecanoyl-Phosphatidylglycerophosphate phosphohydrolase | H2O + Phosphatidylglycerophosphate (13-methyltetradecanoyl, iso-C15) => Phosphatidylglycerol (13-methyltetradecanoyl, iso-C15) + phosphate | cytosol | 3.1.3.27 | (WP_000154049.1 or C_RS02440) or (C_RS08185 or WP_001256548.1) | -
PSSAI15: isopentadecanoyl-CDPdiacylglycerol-serine O-phosphatidyltransferase | CDP-1,2-diisopentadecanoylglycerol (13-methyl-tetradecanoyl, iso-C15) + L-serine => CMP + H+ + Phosphatidylserine (13-methyl-tetradecanoyl, iso-C15) | cytosol | 2.7.8.8 | C_RS14770 | -
PSDI15: isopentadecanoyl-phosphatidylserine decarboxylase | H+ + Phosphatidylserine (13-methyl-tetradecanoyl, iso-C15) => CO2 + Phosphatidylethanolamine (13-methyl-tetradecanoyl, iso-C15) | cytosol | 4.1.1.65 | WP_000934934.1 or C_RS24780 | -
G3PATI16: isohexadecanoyl-glycerol-3-phosphate O-acyltransferase | Glycerol 3-phosphate + H+ + fa6coa,Iso-C16:0 CoA Isohexadecanoyl-CoA => 1-isohexadecanoyl-sn-glycerol 3-phosphate (14-methyl-pentadecanoyl, iso-C16) + CoA | cytosol | 2.3.1.15 | (WP_001272796.1 or C_RS23735) or (C_RS18115 and C_RS06380) | -
ACOAAGPATI16: isohexadecanoyl-1-acylglycerol-3-phosphate O-acyltransferase | 1-isohexadecanoyl-sn-glycerol 3-phosphate (14-methyl-pentadecanoyl, iso-C16) + fa6coa,Iso-C16:0 CoA Isohexadecanoyl-CoA => CoA + H+ + 1,2-diisohexadecanoyl-sn-glycerol 3-phosphate (14-methyl-pentadecanoyl, iso-C16) | cytosol | 2.3.1.51 | WP_000965712.1 or C_RS17850 or WP_001443202.1 | -
DASYNI16: isohexadecanoyl-phosphatidate cytidylyltransferase | CTP + H+ + 1,2-diisohexadecanoyl-sn-glycerol 3-phosphate (14-methyl-pentadecanoyl, iso-C16) => CDP-1,2-diisohexadecanoylglycerol (14-methyl-pentadecanoyl, iso-C16) + Diphosphate | cytosol | 2.7.7.41 | C_RS08615 or WP_000922440.1 or C_RS00975 | -
PGSAI16: isohexadecanoyl-CDPdiacylglycerolsn-glycerol-3-phosphate 3-phosphatidyltransferase | CDP-1,2-diisohexadecanoylglycerol (14-methyl-pentadecanoyl, iso-C16) + Glycerol 3-phosphate => CMP + H+ + Phosphatidylglycerophosphate (14-methylpentadecanoyl, iso-C16) | cytosol | 2.7.8.5 | WP_001160187.1 or C_RS11015 or C_RS08610 | -
PGPPI16: isohexadecanoyl-Phosphatidylglycerophosphate phosphohydrolase | H2O + Phosphatidylglycerophosphate (14-methylpentadecanoyl, iso-C16) => Phosphatidylglycerol (14-methylpentadecanoyl, iso-C16) + phosphate | cytosol | 3.1.3.27 | (WP_000154049.1 or C_RS02440) or (C_RS08185 or WP_001256548.1) | -
PSSAI16: isohexadecanoyl-CDPdiacylglycerol-serine O-phosphatidyltransferase | CDP-1,2-diisohexadecanoylglycerol (14-methyl-pentadecanoyl, iso-C16) + L-serine => CMP + H+ + Phosphatidylserine (14-methyl-pentadecanoyl, iso-C16) | cytosol | 2.7.8.8 | C_RS14770 | -
PSDI16: isohexadecanoyl-phosphatidylserine decarboxylase | H+ + Phosphatidylserine (14-methyl-pentadecanoyl, iso-C16) => CO2 + Phosphatidylethanolamine (14-methyl-pentadecanoyl, iso-C16) | cytosol | 4.1.1.65 | C_RS24780 or WP_000934934.1 | -
G3PATI17: isoheptadecanoyl-glycerol-3-phosphate O-acyltransferase | Glycerol 3-phosphate + fa11coa, Iso-C17:0 CoA Isoheptadecanoyl-CoA => 1-isoheptadecanoyl-sn-glycerol 3-phosphate (15-methyl-hexadecanoyl, iso-C17) + CoA | cytosol | 2.3.1.15 | (C_RS23735 or WP_001272796.1) or (C_RS06380 and C_RS18115) | -
ACOAAGPATI17: isoheptadecanoyl-1-acylglycerol-3-phosphate O-acyltransferase | 1-isoheptadecanoyl-sn-glycerol 3-phosphate (15-methyl-hexadecanoyl, iso-C17) + fa11coa, Iso-C17:0 CoA Isoheptadecanoyl-CoA => CoA + 1,2-diisoheptadecanoyl-sn-glycerol 3-phosphate (15-methyl-hexadecanoyl, iso-C17) | cytosol | 2.3.1.51 | WP_000965712.1 or C_RS17850 or WP_001443202.1 | -
DASYNI17: isoheptadecanoyl-phosphatidate cytidylyltransferase | CTP + H+ + 1,2-diisoheptadecanoyl-sn-glycerol 3-phosphate (15-methyl-hexadecanoyl, iso-C17) => CDP-1,2-diisoheptadecanoylglycerol (15-methyl-hexadecanoyl, iso-C17) + Diphosphate | cytosol | 2.7.7.41 | WP_000922440.1 or C_RS00975 or C_RS08615 | -
PGSAI17: isoheptadecanoyl-CDPdiacylglycerolsn-glycerol-3-phosphate 3-phosphatidyltransferase | CDP-1,2-diisoheptadecanoylglycerol (15-methyl-hexadecanoyl, iso-C17) + Glycerol 3-phosphate => CMP + H+ + Phosphatidylglycerophosphate (15-methyl-hexadecanoyl, iso-C17) | cytosol | 2.7.8.5 | WP_001160187.1 or C_RS11015 or C_RS08610 | -
PGPPI17: isoheptadecanoyl-Phosphatidylglycerophosphate phosphohydrolase | H2O + Phosphatidylglycerophosphate (15-methyl-hexadecanoyl, iso-C17) => Phosphatidylglycerol (15-methyl-hexadecanoyl, iso-C17) + phosphate | cytosol | 3.1.3.27 | (C_RS02440 or WP_000154049.1) or (C_RS08185 or WP_001256548.1) | -
PSSAI17: isoheptadecanoyl-CDPdiacylglycerol-serine O-phosphatidyltransferase | CDP-1,2-diisoheptadecanoylglycerol (15-methyl-hexadecanoyl, iso-C17) + L-serine => CMP + H+ + Phosphatidylserine (15-methyl-hexadecanoyl, iso-C17) | cytosol | 2.7.8.8 | C_RS14770 | -
PSDI17: isoheptadecanoyl-phosphatidylserine decarboxylase | H+ + Phosphatidylserine (15-methyl-hexadecanoyl, iso-C17) => CO2 + Phosphatidylethanolamine (15-methyl-hexadecanoyl, iso-C17) | cytosol | 4.1.1.65 | WP_000934934.1 or C_RS24780 | -
G3PCT: glycerol-3-phosphate cytidylyltransferase | CTP + Glycerol 3-phosphate + H+ => CDPglycerol + Diphosphate | cytosol | 2.7.7.39 | C_RS17525 | -
G3PD1: Glycerol-3-Phosphate Dehydrogenase (NAD) | Glycerol 3-phosphate + NAD+ <=> Dihydroxyacetone phosphate + H+ + NADH | cytosol | 1.1.1.94 | C_RS20925 or C_RS20925 | -
ALKP: Alkaline Phosphatase | Dihydroxyacetone phosphate + H2O => glycerone + phosphate | cytosol | 3.1.3.1 | (WP_001304842.1 or C_RS02265) or WP_000114254.1 | -
GPOAT: Acyl-CoA:glycerone-phosphate O-acyltransferase | Acyl coenzyme A + Dihydroxyacetone phosphate <=> 1-acylglycerone 3-phosphate(2-) + CoA + H+ | cytosol | - | WP_001122785.1 or C_RS23545 | -
G3PD2: glycerol-3-phosphate dehydrogenase (NADP) | Glycerol 3-phosphate + NADP+ => Dihydroxyacetone phosphate + H+ + NADPH | cytosol | 1.1.1.94 | C_RS20925 or C_RS20925 | -
G3PD5: glycerol-3-phosphate dehydrogenase (ubiquinone-8) | Glycerol 3-phosphate + Ubiquinone-8 => Dihydroxyacetone phosphate + Ubiquinol-8 | cytosol | 1.1.99.5 | WP_000448156.1 | -
G3PD6: glycerol-3-phosphate dehydrogenase (menaquinone-8) | Glycerol 3-phosphate + Menaquinone 8 => Dihydroxyacetone phosphate + Menaquinol 8 | cytosol | 1.1.99.5 | C_RS19895 or (C_RS13205 and (C_RS13210 or WP_001209933.1)) | -
G3PD7: glycerol-3-phosphate dehydrogenase (demethylmenaquinone-8) | 2-Demethylmenaquinone 8 + Glycerol 3-phosphate => 2-Demethylmenaquinol 8 + Dihydroxyacetone phosphate | cytosol | 1.1.99.5 | C_RS19895 or (C_RS13205 and (C_RS13210 or WP_001209933.1)) | -
G3PD8i: glycerol 3 phosphate dehydrogenase FAD irreversible | FAD + Glycerol 3-phosphate => Dihydroxyacetone phosphate + FADH2 | cytosol | - | (C_RS13210 or WP_001209933.1) or C_RS19895 or C_RS13205 or WP_000448156.1 | -
PSSA140: Phosphatidylserine syntase (n-C14:0) | CDP-1,2-ditetradecanoylglycerol + L-serine => CMP + H+ + phosphatidylserine (ditetradecanoyl, n-C14:0) | cytosol | 2.7.8.8 | C_RS14770 | -
PSD140: Phosphatidylserine decarboxylase (n-C14:0) | H+ + phosphatidylserine (ditetradecanoyl, n-C14:0) => CO2 + phosphatidylethanolamine (ditetradecanoyl, n-C14:0) | cytosol | 4.1.1.65 | C_RS24780 or WP_000934934.1 | -
ALAAH: N-Acyl-L-amino-acid amidohydrolase | N-Acyl-L-amino acid + H2O <=> R total + H+ + L-2-Amino acid | cytosol | - | WP_001277797.1 | -
CHCOAL: 6-carboxyhexanoate-CoA ligase | ATP + CoA + Pimelate => AMP + Pimeloyl-CoA + Diphosphate | cytosol | 6.2.1.14 | - | -
DAGK120: diacylglycerol kinase (n-C12:0) | 1,2-Diacyl-sn-glycerol (didodecanoyl, n-C12:0) + ATP => ADP + H+ + 1,2-didodecanoyl-sn-glycerol 3-phosphate | cytosol | 2.7.1.107 | C_RS23740 or WP_000002907.1 | -
DAGK140: diacylglycerol kinase (n-C14:0) | 1,2-Diacyl-sn-glycerol (ditetradecanoyl, n-C14:0) + ATP => ADP + H+ + 1,2-ditetradecanoyl-sn-glycerol 3-phosphate | cytosol | 2.7.1.107 | WP_000002907.1 or C_RS23740 | -
DAGK141: diacylglycerol kinase (n-C14:1) | 1,2-Diacyl-sn-glycerol (ditetradec-7-enoyl, n-C14:1) + ATP => ADP + H+ + 1,2-ditetradec-7-enoyl-sn-glycerol 3-phosphate | cytosol | 2.7.1.107 | C_RS23740 or WP_000002907.1 | -
DAGK160: diacylglycerol kinase (n-C16:0) | 1,2-Diacyl-sn-glycerol (dihexadecanoyl, n-C16:0) + ATP => ADP + H+ + 1,2-dihexadecanoyl-sn-glycerol 3-phosphate | cytosol | 2.7.1.107 | WP_000002907.1 or C_RS23740 | -
DAGK161: diacylglycerol kinase (n-C16:1) | 1,2-Diacyl-sn-glycerol (dihexadec-9-enoyl, n-C16:1) + ATP => ADP + H+ + 1,2-dihexadec-9-enoyl-sn-glycerol 3-phosphate | cytosol | 2.7.1.107 | C_RS23740 or WP_000002907.1 | -
DAGK180: diacylglycerol kinase (n-C18:0) | 1,2-Diacyl-sn-glycerol (dioctadecanoyl, n-C18:0) + ATP => ADP + H+ + 1,2-dioctadecanoyl-sn-glycerol 3-phosphate | cytosol | 2.7.1.107 | C_RS23740 or WP_000002907.1 | -
DAGK181: diacylglycerol kinase (n-C18:1) | 1,2-Diacyl-sn-glycerol (dioctadec-11-enoyl, n-C18:1) + ATP => ADP + H+ + 1,2-dioctadec-11-enoyl-sn-glycerol 3-phosphate | cytosol | 2.7.1.107 | C_RS23740 or WP_000002907.1 | -
EPCTX: Ethanolamine-Phosphate Cytidylyltransferase | (2-Aminoethyl)phosphonate + CTP + H+ => CMP-2-aminoethylphosphonate + Diphosphate | cytosol | 2.7.7.14 | C_RS03395 | -
GPDDA1: Glycerophosphodiester Phosphodiesterase (Glycerophosphocholine) | sn-Glycero-3-phosphocholine + H2O => Choline + Glycerol 3-phosphate + H+ | cytosol | 3.1.4.2, 3.1.4.46 | (WP_000779093.1 or C_RS20055 or WP_000073572.1) or C_RS13195 | -
CHOLDH: Choline dehydrogenase (NADP) | Choline + NADP+ <=> betaine aldehyde + H+ + NADPH | cytosol | - | WP_001058819.1 or C_RS02075 or C_RS07975 or C_RS25350 or C_RS03570 or C_RS22815 or C_RS20835 or WP_024182262.1 or WP_000737369.1 or WP_000135343.1 or WP_000234746.1 or C_RS08970 | -
HMR_0634: Phosphatidylcholine:Sterol O-Acyltransferase | cholesterol + Phosphatidylcholine => lysophosphatidylcholine + cholesterol ester | cytosol | 2.3.1.43 | WP_000524970.1 or C_RS04050 or WP_000638120.1 | -
LPCHOL23AM: Lysolecithin 2,3-acylmutase | 2-Acyl-Sn-Glycero-3-Phosphocholine <=> lysophosphatidylcholine | cytosol | - | C_RS18655 or WP_000071137.1 | -
IAHDGK: anteisoheptadecanoyl-Diacylglycerol kinase | 1,2-Dianteisoheptadecanoyl-sn-glycerol + ATP => ADP + H+ + 1,2-dianteisoheptadecanoyl-sn-glycerol 3-phosphate (14-methyl-hexadecanoyl, anteiso-C17) | cytosol | 2.7.1.107 | WP_000002907.1 or C_RS23740 | -
IAPDGK: anteisopentadecanoyl-Diacylglycerol kinase | 1,2-Dianteisopentadecanoyl-sn-glycerol + ATP => ADP + H+ + 1,2-dianteisopentadecanoyl-sn-glycerol 3-phosphate (12-methyl-tetradecanoyl, anteiso-C15) | cytosol | 2.7.1.107 | C_RS23740 or WP_000002907.1 | -
IHDGK: isoheptadecanoyl-Diacylglycerol kinase | 1,2-Diisoheptadecanoyl-sn-glycerol + ATP => ADP + H+ + 1,2-diisoheptadecanoyl-sn-glycerol 3-phosphate (15-methyl-hexadecanoyl, iso-C17) | cytosol | 2.7.1.107 | WP_000002907.1 or C_RS23740 | -
IHXDGK: isohexadecanoyl-Diacylglycerol kinase | 1,2-Diisohexadecanoyl-sn-glycerol + ATP => ADP + H+ + 1,2-diisohexadecanoyl-sn-glycerol 3-phosphate (14-methyl-pentadecanoyl, iso-C16) | cytosol | 2.7.1.107 | C_RS23740 or WP_000002907.1 | -
IPDGK: isopentadecanoyl-Diacylglycerol kinase | 1,2-Diisopentadecanoyl-sn-glycerol + ATP => ADP + H+ + 1,2-diisopentadecanoyl-sn-glycerol 3-phosphate (13-methyl-tetradecanoyl, iso-C15) | cytosol | 2.7.1.107 | C_RS23740 or WP_000002907.1 | -
ITDGK: isotetradecanoyl-Diacylglycerol kinase | 1,2-Diisotetradecanoyl-sn-glycerol + ATP => ADP + H+ + 1,2-diisotetradecanoyl-sn-glycerol 3-phosphate (12-methyl-tridecanoyl, iso-C14) | cytosol | 2.7.1.107 | WP_000002907.1 or C_RS23740 | -
LPLIPAL1E120: Lysophospholipase L1 (2-acylglycerophosphoethanolamine, n-C12:0) | 1-Acyl-sn-glycero-3-phosphoethanolamine (n-C12:0) + H2O => laurate + sn-Glycero-3-phosphoethanolamine + H+ | cytosol | 3.1.1.5 | WP_000487654.1 or C_RS22430 | -
GPDDA2: Glycerophosphodiester phosphodiesterase (Glycerophosphoethanolamine) | sn-Glycero-3-phosphoethanolamine + H2O => Ethanolamine + Glycerol 3-phosphate + H+ | cytosol | 3.1.4.46 | (WP_000779093.1 or C_RS20055 or WP_000073572.1) or C_RS13195 | -
LPLIPAL1E140: Lysophospholipase L1 (2-acylglycerophosphoethanolamine, n-C14:0) | 1-Acyl-sn-glycero-3-phosphoethanolamine (n-C14:0) + H2O => sn-Glycero-3-phosphoethanolamine + H+ + tetradecanoate (n-C14:0) | cytosol | 3.1.1.5 | C_RS22430 or WP_000487654.1 | -
LPLIPAL1E141: Lysophospholipase L1 (2-acylglycerophosphoethanolamine, n-C14:1) | 1-Acyl-sn-glycero-3-phosphoethanolamine (n-C14:1) + H2O => sn-Glycero-3-phosphoethanolamine + H+ + tetradecenoate (n-C14:1) | cytosol | 3.1.1.5 | WP_000487654.1 or C_RS22430 | -
LPLIPAL1E160: Lysophospholipase L1 (2-acylglycerophosphoethanolamine, n-C16:0) | 1-Acyl-sn-glycero-3-phosphoethanolamine (n-C16:0) + H2O => sn-Glycero-3-phosphoethanolamine + H+ + Hexadecanoate (n-C16:0) | cytosol | 3.1.1.5 | C_RS22430 or WP_000487654.1 | -
LPLIPAL1E161: Lysophospholipase L1 (2-acylglycerophosphoethanolamine, n-C16:1) | 1-Acyl-sn-glycero-3-phosphoethanolamine (n-C16:1) + H2O => sn-Glycero-3-phosphoethanolamine + H+ + Hexadecenoate (n-C16:1) | cytosol | 3.1.1.5 | WP_000487654.1 or C_RS22430 | -
LPLIPAL1E180: Lysophospholipase L1 (2-acylglycerophosphoethanolamine, n-C18:0) | 1-Acyl-sn-glycero-3-phosphoethanolamine (n-C18:0) + H2O => sn-Glycero-3-phosphoethanolamine + H+ + octadecanoate (n-C18:0) | cytosol | 3.1.1.5 | C_RS22430 or WP_000487654.1 | -
LPLIPAL1E181: Lysophospholipase L1 (2-acylglycerophosphoethanolamine, n-C18:1) | 1-Acyl-sn-glycero-3-phosphoethanolamine (n-C18:1) + H2O => sn-Glycero-3-phosphoethanolamine + H+ + octadecenoate (n-C18:1) | cytosol | 3.1.1.5 | WP_000487654.1 or C_RS22430 | -
LPLIPAL1G120: Lysophospholipase L1 (2-acylglycerophosphoglycerol, n-C12:0) | 1-Acyl-sn-glycero-3-phosphoglycerol (n-C12:0) + H2O => laurate + Glycerophosphoglycerol + H+ | cytosol | 3.1.1.5 | C_RS22430 or WP_000487654.1 | -
GPDDA4: Glycerophosphodiester phosphodiesterase (Glycerophosphoglycerol) | Glycerophosphoglycerol + H2O => Glycerol 3-phosphate + Glycerol + H+ | cytosol | 3.1.4.46 | (WP_000779093.1 or C_RS20055 or WP_000073572.1) or C_RS13195 | -
LPLIPAL1G140: Lysophospholipase L1 (2-acylglycerophosphoglycerol, n-C14:0) | 1-Acyl-sn-glycero-3-phosphoglycerol (n-C14:0) + H2O => Glycerophosphoglycerol + H+ + tetradecanoate (n-C14:0) | cytosol | 3.1.1.5 | C_RS22430 or WP_000487654.1 | -
LPLIPAL1G141: Lysophospholipase L1 (2-acylglycerophosphoglycerol, n-C14:1) | 1-Acyl-sn-glycero-3-phosphoglycerol (n-C14:1) + H2O => Glycerophosphoglycerol + H+ + tetradecenoate (n-C14:1) | cytosol | 3.1.1.5 | C_RS22430 or WP_000487654.1 | -
LPLIPAL1G160: Lysophospholipase L1 (2-acylglycerophosphoglycerol, n-C16:0) | 1-Acyl-sn-glycero-3-phosphoglycerol (n-C16:0) + H2O => Glycerophosphoglycerol + H+ + Hexadecanoate (n-C16:0) | cytosol | 3.1.1.5 | C_RS22430 or WP_000487654.1 | -
LPLIPAL1G161: Lysophospholipase L1 (2-acylglycerophosphoglycerol, n-C16:1) | 1-Acyl-sn-glycero-3-phosphoglycerol (n-C16:1) + H2O => Glycerophosphoglycerol + H+ + Hexadecenoate (n-C16:1) | cytosol | 3.1.1.5 | C_RS22430 or WP_000487654.1 | -
LPLIPAL1G180: Lysophospholipase L1 (2-acylglycerophosphoglycerol, n-C18:0) | 1-Acyl-sn-glycero-3-phosphoglycerol (n-C18:0) + H2O => Glycerophosphoglycerol + H+ + octadecanoate (n-C18:0) | cytosol | 3.1.1.5 | WP_000487654.1 or C_RS22430 | -
LPLIPAL1G181: Lysophospholipase L1 (2-acylglycerophosphoglycerol, n-C18:1) | 1-Acyl-sn-glycero-3-phosphoglycerol (n-C18:1) + H2O => Glycerophosphoglycerol + H+ + octadecenoate (n-C18:1) | cytosol | 3.1.1.5 | WP_000487654.1 or C_RS22430 | -
LPLIPAL2A120: Lysophospholipase L2 (2-acylglycerophosphotidate, n-C12:0) | 2-dodecanoyl-sn-glycerol 3-phosphate + H2O => laurate + Glycerol 3-phosphate + 2 H+ | cytosol | 3.1.1.5 | WP_000487654.1 or C_RS22430 | -
LPLIPAL2A140: Lysophospholipase L2 (2-acylglycerophosphotidate, n-C14:0) | 2-tetradecanoyl-sn-glycerol 3-phosphate + H2O => Glycerol 3-phosphate + 2 H+ + tetradecanoate (n-C14:0) | cytosol | 3.1.1.5 | C_RS22430 or WP_000487654.1 | -
LPLIPAL2A141: Lysophospholipase L2 (2-acylglycerophosphotidate, n-C14:1) | 2-tetradec-7-enoyl-sn-glycerol 3-phosphate + H2O => Glycerol 3-phosphate + 2 H+ + tetradecenoate (n-C14:1) | cytosol | 3.1.1.5 | WP_000487654.1 or C_RS22430 | -
LPLIPAL2A160: Lysophospholipase L2 (2-acylglycerophosphotidate, n-C16:0) | 2-hexadecanoyl-sn-glycerol 3-phosphate + H2O => Glycerol 3-phosphate + 2 H+ + Hexadecanoate (n-C16:0) | cytosol | 3.1.1.5 | C_RS22430 or WP_000487654.1 | -
LPLIPAL2A161: Lysophospholipase L2 (2-acylglycerophosphotidate, n-C16:1) | 2-hexadec-9-enoyl-sn-glycerol 3-phosphate + H2O => Glycerol 3-phosphate + 2 H+ + Hexadecenoate (n-C16:1) | cytosol | 3.1.1.5 | C_RS22430 or WP_000487654.1 | -
LPLIPAL2A180: Lysophospholipase L2 (2-acylglycerophosphotidate, n-C18:0) | 2-octadecanoyl-sn-glycerol 3-phosphate + H2O => Glycerol 3-phosphate + 2 H+ + octadecanoate (n-C18:0) | cytosol | 3.1.1.5 | WP_000487654.1 or C_RS22430 | -
LPLIPAL2A181: Lysophospholipase L2 (2-acylglycerophosphotidate, n-C18:1) | 2-octadec-11-enoyl-sn-glycerol 3-phosphate + H2O => Glycerol 3-phosphate + 2 H+ + octadecenoate (n-C18:1) | cytosol | 3.1.1.5 | C_RS22430 or WP_000487654.1 | -
LPLIPAL2E120: Lysophospholipase L2 (2-acylglycerophosphoethanolamine, n-C12:0) | 2-Acyl-sn-glycero-3-phosphoethanolamine (n-C12:0) + H2O => laurate + sn-Glycero-3-phosphoethanolamine + H+ | cytosol | 3.1.1.5 | WP_000487654.1 or C_RS22430 | -
LPLIPAL2E140: Lysophospholipase L2 (2-acylglycerophosphoethanolamine, n-C14:0) | 2-Acyl-sn-glycero-3-phosphoethanolamine (n-C14:0) + H2O => sn-Glycero-3-phosphoethanolamine + H+ + tetradecanoate (n-C14:0) | cytosol | 3.1.1.5 | C_RS22430 or WP_000487654.1 | -
LPLIPAL2E141: Lysophospholipase L2 (2-acylglycerophosphoethanolamine, n-C14:1) | 2-Acyl-sn-glycero-3-phosphoethanolamine (n-C14:1) + H2O => sn-Glycero-3-phosphoethanolamine + H+ + tetradecenoate (n-C14:1) | cytosol | 3.1.1.5 | WP_000487654.1 or C_RS22430 | -
LPLIPAL2E160: Lysophospholipase L2 (2-acylglycerophosphoethanolamine, n-C16:0) | 2-Acyl-sn-glycero-3-phosphoethanolamine (n-C16:0) + H2O => sn-Glycero-3-phosphoethanolamine + H+ + Hexadecanoate (n-C16:0) | cytosol | 3.1.1.5 | WP_000487654.1 or C_RS22430 | -
LPLIPAL2E161: Lysophospholipase L2 (2-acylglycerophosphoethanolamine, n-C16:1) | 2-Acyl-sn-glycero-3-phosphoethanolamine (n-C16:1) + H2O => sn-Glycero-3-phosphoethanolamine + H+ + Hexadecenoate (n-C16:1) | cytosol | 3.1.1.5 | WP_000487654.1 or C_RS22430 | -
LPLIPAL2E180: Lysophospholipase L2 (2-acylglycerophosphoethanolamine, n-C18:0) | 2-Acyl-sn-glycero-3-phosphoethanolamine (n-C18:0) + H2O => sn-Glycero-3-phosphoethanolamine + H+ + octadecanoate (n-C18:0) | cytosol | 3.1.1.5 | WP_000487654.1 or C_RS22430 | -
LPLIPAL2E181: Lysophospholipase L2 (2-acylglycerophosphoethanolamine, n-C18:1) | 2-Acyl-sn-glycero-3-phosphoethanolamine (n-C18:1) + H2O => sn-Glycero-3-phosphoethanolamine + H+ + octadecenoate (n-C18:1) | cytosol | 3.1.1.5 | C_RS22430 or WP_000487654.1 | -
LPLIPAL2G120: Lysophospholipase L2 (2-acylglycerophosphoglycerol, n-C12:0) | 2-Acyl-sn-glycero-3-phosphoglycerol (n-C12:0) + H2O => laurate + Glycerophosphoglycerol + H+ | cytosol | 3.1.1.5 | WP_000487654.1 or C_RS22430 | -
LPLIPAL2G140: Lysophospholipase L2 (2-acylglycerophosphoglycerol, n-C14:0) | 2-Acyl-sn-glycero-3-phosphoglycerol (n-C14:0) + H2O => Glycerophosphoglycerol + H+ + tetradecanoate (n-C14:0) | cytosol | 3.1.1.5 | C_RS22430 or WP_000487654.1 | -
LPLIPAL2G141: Lysophospholipase L2 (2-acylglycerophosphoglycerol, n-C14:1) | 2-Acyl-sn-glycero-3-phosphoglycerol (n-C14:1) + H2O => Glycerophosphoglycerol + H+ + tetradecenoate (n-C14:1) | cytosol | 3.1.1.5 | C_RS22430 or WP_000487654.1 | -
LPLIPAL2G160: Lysophospholipase L2 (2-acylglycerophosphoglycerol, n-C16:0) | 2-Acyl-sn-glycero-3-phosphoglycerol (n-C16:0) + H2O => Glycerophosphoglycerol + H+ + Hexadecanoate (n-C16:0) | cytosol | 3.1.1.5 | C_RS22430 or WP_000487654.1 | -
LPLIPAL2G161: Lysophospholipase L2 (2-acylglycerophosphoglycerol, n-C16:1) | 2-Acyl-sn-glycero-3-phosphoglycerol (n-C16:1) + H2O => Glycerophosphoglycerol + H+ + Hexadecenoate (n-C16:1) | cytosol | 3.1.1.5 | WP_000487654.1 or C_RS22430 | -
LPLIPAL2G180: Lysophospholipase L2 (2-acylglycerophosphoglycerol, n-C18:0) | 2-Acyl-sn-glycero-3-phosphoglycerol (n-C18:0) + H2O => Glycerophosphoglycerol + H+ + octadecanoate (n-C18:0) | cytosol | 3.1.1.5 | WP_000487654.1 or C_RS22430 | -
LPLIPAL2G181: Lysophospholipase L2 (2-acylglycerophosphoglycerol, n-C18:1) | 2-Acyl-sn-glycero-3-phosphoglycerol (n-C18:1) + H2O => Glycerophosphoglycerol + H+ + octadecenoate (n-C18:1) | cytosol | 3.1.1.5 | WP_000487654.1 or C_RS22430 | -
SERPEAPH: Serine-phosphoethanolamine ethanolaminephosphohydrolase | H2O + Serine phosphoethanolamine <=> O-phosphonatoethanaminium(1-) + H+ + L-serine | cytosol | - | C_RS17950 | -
PETHCT: Phosphoethanolamine Cytidyltransferase | CTP + O-phosphonatoethanaminium(1-) + H+ => CDP-ethanolamine(1-) + Diphosphate | cytosol | 2.7.7.14 | C_RS03395 | -
AGLPET: Alkyl Acylglycerol Phosphoethanolamine Transferase | 1-alkyl 2-acylglycerol + CDP-ethanolamine(1-) + H+ => 1-alkyl 2-acylglycerol 3-phosphoethanolamine + CMP + H2O | cytosol | - | C_RS00485 or WP_000964134.1 | -
r0480: S-Adenosyl-L-Methionine:Ethanolamine-Phosphate N-Methyltransferase | S-Adenosyl-L-methionine + O-phosphonatoethanaminium(1-) <=> N-methylethanolaminium phosphate(1-) + S-Adenosyl-L-homocysteine + H+ | cytosol | 2.1.1.103 | WP_000139091.1 | -
MEAPCT: CTP:N-methylethanolamine-phosphate cytidylyltransferase | N-methylethanolaminium phosphate(1-) + CTP + H+ <=> CDP-N-methylethanolamine + Diphosphate | cytosol | - | WP_000246149.1 or C_RS15740 | -